beta-Alanine metabolism in an organism or community that the file does not name
Subsystem of 1496.3079.PATRIC.KEGGprot.bhi (csbl/cdifficile_diet_interactions), a genome-scale metabolic model of an organism or community that the file does not name. It holds 4 reactions and 4 genes.
The model file names no subsystems; reactions are grouped by the subsystem or pathway that their identifiers have in BiGG, VMH, KEGG or MetaCyc, so a group may be only a fragment of its pathway.
The model names genes by KEGG entries, such as cdc:CD196_2070. These are probably homologs, not this organism's own genes.

- 3-Aminopropanal + H2O + NAD <-> NADH + 2 H+ + beta-Alanine in the cytosol. 3-aminopropanal:NAD+ oxidoreductase (EC 1.2.1.-, 1.2.1.19, 1.2.1.3), encoded by cdc:CD196_2070.
- 2-Oxoglutarate + beta-Alanine <-> L-Glutamate + 3-Oxopropanoate in the cytosol. 3-Aminopropanoate:2-oxoglutarate aminotransferase (EC 2.6.1.19, 2.6.1.55), encoded by cdf:CD630_21580.
- ATP + beta-Alanine + Pantoate -> PPi + AMP + 2 H+ + PAN in the cytosol. Pantoate:Beta-Alanine Ligase (Amp-Forming) (EC 6.3.2.1), encoded by cdf:CD630_15120.
- Acrylyl-CoA + FADH2 -> FAD + Propionyl-CoA in the cytosol. Propanoyl-Coa:(Acceptor) 2,3-Oxidoreductase (EC 1.3.99.3), encoded by psyt:DSAG12_01122.